# Cardiolipin Biosynthesis CL(12:0/12:0/18:2(9Z,11Z)/a-21:0) (SMP0189105)

Organism: Homo sapiens
Category: Metabolite Pathway / Metabolic

## Description
Cardiolipin (CL) is an important component of the inner mitochondrial membrane where it constitutes about 20% of the total lipid composition. It is essential for the optimal function of numerous enzymes that are involved in mitochondrial energy metabolism (Wikipedia). Cardiolipin biosynthesis occurs mainly in the mitochondria, but there also exists an alternative synthesis route for CDP-diacylglycerol that takes place in the endoplasmic reticulum. This second route may supplement this pathway. All membrane-localized enzymes are coloured dark green in the image. First, dihydroxyacetone phosphate (or glycerone phosphate) from glycolysis is used by the cytosolic enzyme glycerol-3-phosphate dehydrogenase [NAD(+)] to synthesize sn-glycerol 3-phosphate. Second, the mitochondrial outer membrane enzyme glycerol-3-phosphate acyltransferase esterifies an acyl-group to the sn-1 position of sn-glycerol 3-phosphate to form 1-acyl-sn-glycerol 3-phosphate (lysophosphatidic acid or LPA). Third, the enzyme 1-acyl-sn-glycerol-3-phosphate acyltransferase converts LPA into phosphatidic acid (PA or 1,2-diacyl-sn-glycerol 3-phosphate) by esterifying an acyl-group to the sn-2 position of the glycerol backbone. PA is then transferred to the inner mitochondrial membrane to continue cardiolipin synthesis. Fourth, magnesium-dependent phosphatidate cytidylyltransferase catalyzes the conversion of PA into CDP-diacylglycerol. Fifth, CDP-diacylglycerol--glycerol-3-phosphate 3-phosphatidyltransferase synthesizes phosphatidylglycerophosphate (PGP). Sixth, phosphatidylglycerophosphatase and protein-tyrosine phosphatase dephosphorylates PGP to form phosphatidylglycerol (PG). Last, cardiolipin synthase catalyzes the synthesis of cardiolipin by transferring a phosphatidyl group from a second CDP-diacylglycerol to PG. It requires a divalent metal cation cofactor.

## Reactions among these elements
1. Dihydroxyacetone phosphate + NADH => Glycerol 3-phosphate + NAD; enzyme: Glycerol-3-phosphate dehydrogenase [NAD(+)], cytoplasmic (GPD1)
2. Lauroyl-CoA + Glycerol 3-phosphate => Coenzyme A + LysoPA(12:0/0:0); enzyme: Glycerol-3-phosphate acyltransferase (GPAM), glycerol-3-phosphate acyltransferase
3. LysoPA(12:0/0:0) + Lauroyl-CoA => Coenzyme A + PA(12:0/12:0); enzyme: 1-Acyl-sn-glycerol-3-phosphate acyltransferase epsilon

## Proteins
Glycerol-3-phosphate dehydrogenase [NAD(+)], cytoplasmic (GPD1, P21695); 1-Acyl-sn-glycerol-3-phosphate acyltransferase epsilon (AGPAT5, Q9NUQ2); Phosphatidate cytidylyltransferase 2 (CDS2, O95674); CDP-diacylglycerol--glycerol-3-phosphate 3-phosphatidyltransferase, mitochondrial (PGS1, Q32NB8); Phosphatidylglycerophosphatase and protein-tyrosine phosphatase 1 (PTPMT1, Q8WUK0); Cardiolipin synthase (CRLS1, Q9UJA2); Glycerol-3-phosphate acyltransferase

## Genes in the diagram
GPAM

## Metabolites
CDP-DG(12:0/12:0); CDP-DG(18:2(9Z,11Z)/a-21:0); Coenzyme A; Cytidine monophosphate; Cytidine triphosphate; Dihydroxyacetone phosphate; Glycerol 3-phosphate; Hydrogen Ion; Lauroyl-CoA; LysoPA(12:0/0:0); NAD; NADH; PA(12:0/12:0); PG(16:0/16:0); PGP(12:0/12:0); Phosphate; Pyrophosphate; Water

## References
PMID 16678169, PMID 21173190, PMID 22409430, PMID 18238778, PMID 16460752, PMID 24549054, PMID 7772607, PMID 14702039, PMID 17974005